Pathway: Biosynthesis of various plant secondary metabolites - Haemophilus influenzae CGSHiCZ412602
KEGG pathway hia00999
Organism: Haemophilus influenzae CGSHiCZ412602 (Prokaryotes > Bacteria > other Gammaproteobacteria > Haemophilus)
The steps and any description are KEGG's general ones. This genome's genes are matched to them by orthology.
Class: Metabolism > Biosynthesis of other secondary metabolites

Reactions
L-Methionine => S-Adenosyl-L-methionine. Orthophosphate + Diphosphate + S-Adenosyl-L-methionine <=> ATP + L-Methionine + H2O (R00177, EC 2.5.1.6). Catalysed by S-adenosylmethionine synthetase: H733_1282.
3-Dehydroshikimate => 3,5-Dehydroshikimate. 3-Dehydroshikimate + NADP+ <=> 3,5-Dehydroshikimate + NADPH + H+ (R12885, EC 1.1.1.25). Catalysed by shikimate dehydrogenase: H733_0546.
